Pathway: Carbon metabolism - Bradyrhizobium sp. BF49
KEGG pathway brad01200
Organism: Bradyrhizobium sp. BF49 (Prokaryotes > Bacteria > Alphaproteobacteria > Bradyrhizobium)
The steps and any description are KEGG's general ones. This genome's genes are matched to them by orthology.
Class: Pathway map

Reductive pentose phosphate cycle (Calvin cycle) (module M00165, complete in this genome):
1) CO2 + D-Ribulose 1,5-bisphosphate => 3-Phospho-D-glycerate. D-Ribulose 1,5-bisphosphate + CO2 + H2O <=> 2 3-Phospho-D-glycerate (R00024, EC 4.1.1.39). Catalysed by ribulose-bisphosphate carboxylase large chain: BF49_2160; ribulose-bisphosphate carboxylase small chain: BF49_2159.
2) 3-Phospho-D-glycerate <=> 3-Phospho-D-glyceroyl phosphate. ATP + 3-Phospho-D-glycerate <=> ADP + 3-Phospho-D-glyceroyl phosphate (R01512, EC 2.7.2.3). Catalysed by phosphoglycerate kinase: BF49_4300.
3) 3-Phospho-D-glyceroyl phosphate <=> D-Glyceraldehyde 3-phosphate. D-Glyceraldehyde 3-phosphate + Orthophosphate + NAD+ <=> 3-Phospho-D-glyceroyl phosphate + NADH + H+ (R01061, EC 1.2.1.12). Catalysed by glyceraldehyde 3-phosphate dehydrogenase (phosphorylating): BF49_4301.
4) D-Glyceraldehyde 3-phosphate <=> Glycerone phosphate (R01015, EC 5.3.1.1). Catalysed by triosephosphate isomerase (TIM): BF49_6739.
5) D-Glyceraldehyde 3-phosphate + Glycerone phosphate <=> D-Fructose 1,6-bisphosphate. D-Fructose 1,6-bisphosphate <=> Glycerone phosphate + D-Glyceraldehyde 3-phosphate (R01068, EC 4.1.2.13). Catalysed by fructose-bisphosphate aldolase, class I: BF49_4298; fructose-bisphosphate aldolase, class II: BF49_2161, BF49_4299.
6) D-Fructose 1,6-bisphosphate => D-Fructose 6-phosphate. D-Fructose 1,6-bisphosphate + H2O <=> D-Fructose 6-phosphate + Orthophosphate (R00762, EC 3.1.3.11). Catalysed by fructose-1,6-bisphosphatase I: BF49_2164; fructose-1,6-bisphosphatase II / sedoheptulose-1,7-bisphosphatase: BF49_0688.
7) D-Fructose 6-phosphate + D-Glyceraldehyde 3-phosphate <=> D-Erythrose 4-phosphate + D-Xylulose 5-phosphate (R01067, EC 2.2.1.1). Catalysed by transketolase: BF49_2162, BF49_4302, BF49_6202, BF49_6203.
8) D-Erythrose 4-phosphate + Glycerone phosphate => Sedoheptulose 1,7-bisphosphate. Sedoheptulose 1,7-bisphosphate <=> Glycerone phosphate + D-Erythrose 4-phosphate (R01829, EC 4.1.2.13). Catalysed by fructose-bisphosphate aldolase, class I: BF49_4298; fructose-bisphosphate aldolase, class II: BF49_2161, BF49_4299.
9) From the product of step 7: D-Erythrose 4-phosphate + D-Fructose 6-phosphate <=> Sedoheptulose 7-phosphate + D-Glyceraldehyde 3-phosphate. Sedoheptulose 7-phosphate + D-Glyceraldehyde 3-phosphate <=> D-Erythrose 4-phosphate + D-Fructose 6-phosphate (R08575, EC 2.2.1.2). Catalysed by transaldolase / glucose-6-phosphate isomerase: BF49_4894.
10) From the product of step 8: Sedoheptulose 1,7-bisphosphate => Sedoheptulose 7-phosphate. Sedoheptulose 1,7-bisphosphate + H2O <=> Sedoheptulose 7-phosphate + Orthophosphate (R01845, EC 3.1.3.11, 3.1.3.37). Catalysed by fructose-1,6-bisphosphatase II / sedoheptulose-1,7-bisphosphatase: BF49_0688.
11) Sedoheptulose 7-phosphate + D-Glyceraldehyde 3-phosphate <=> D-Ribose 5-phosphate + D-Xylulose 5-phosphate (R01641, EC 2.2.1.1). Catalysed by transketolase: BF49_2162, BF49_4302, BF49_6202, BF49_6203.
12) D-Ribose 5-phosphate <=> D-Ribulose 5-phosphate (R01056, EC 5.3.1.6). Catalysed by ribose 5-phosphate isomerase A: BF49_1289.
13) From the product of step 11: D-Xylulose 5-phosphate <=> D-Ribulose 5-phosphate. D-Ribulose 5-phosphate <=> D-Xylulose 5-phosphate (R01529, EC 5.1.3.1). Catalysed by ribulose-phosphate 3-epimerase: BF49_2157, BF49_5968.
14) D-Ribulose 5-phosphate => D-Ribulose 1,5-bisphosphate. ATP + D-Ribulose 5-phosphate <=> ADP + D-Ribulose 1,5-bisphosphate (R01523, EC 2.7.1.19). Catalysed by phosphoribulokinase: BF49_2163.

Pentose phosphate pathway (Pentose phosphate cycle) (module M00004, complete in this genome):
1) beta-D-Glucose 6-phosphate => D-Glucono-1,5-lactone 6-phosphate. beta-D-Glucose 6-phosphate + NADP+ <=> D-Glucono-1,5-lactone 6-phosphate + NADPH + H+ (R02736, EC 1.1.1.363, 1.1.1.49). Catalysed by glucose-6-phosphate 1-dehydrogenase: BF49_4892. Alternatively: beta-D-Glucose 6-phosphate + NAD+ <=> D-Glucono-1,5-lactone 6-phosphate + NADH + H+ (R10907, EC 1.1.1.363). Catalysed by glucose-6-phosphate 1-dehydrogenase: BF49_4892.
2) D-Glucono-1,5-lactone 6-phosphate => 6-Phospho-D-gluconate. D-Glucono-1,5-lactone 6-phosphate + H2O <=> 6-Phospho-D-gluconate (R02035, EC 3.1.1.31). Catalysed by 6-phosphogluconolactonase: BF49_4891; 6-phosphogluconolactonase: BF49_0478.
3) 6-Phospho-D-gluconate => D-Ribulose 5-phosphate. 6-Phospho-D-gluconate + NADP+ <=> D-Ribulose 5-phosphate + CO2 + NADPH + H+ (R01528, EC 1.1.1.44). Catalysed by 6-phosphogluconate dehydrogenase: BF49_4893. Alternatively: 6-Phospho-D-gluconate + NAD+ <=> D-Ribulose 5-phosphate + CO2 + NADH + H+ (R10221, EC 1.1.1.343). Catalysed by 6-phosphogluconate dehydrogenase: BF49_4893.
4) D-Ribulose 5-phosphate <=> D-Xylulose 5-phosphate. Reaction R01529 (BF49_2157, BF49_5968), as in step 13 of module M00165.
5) From the product of step 3: D-Ribulose 5-phosphate <=> D-Ribose 5-phosphate. Reaction R01056 (BF49_1289), as in step 12 of module M00165.
6) D-Ribose 5-phosphate + D-Xylulose 5-phosphate <=> Sedoheptulose 7-phosphate + D-Glyceraldehyde 3-phosphate. Reaction R01641 (BF49_2162, BF49_4302, BF49_6202, BF49_6203), as in step 11 of module M00165.
7) Sedoheptulose 7-phosphate + D-Glyceraldehyde 3-phosphate <=> D-Erythrose 4-phosphate + D-Fructose 6-phosphate. Reaction R08575 (BF49_4894), as in step 9 of module M00165.
8) D-Erythrose 4-phosphate + D-Xylulose 5-phosphate <=> D-Fructose 6-phosphate + D-Glyceraldehyde 3-phosphate. Reaction R01067 (BF49_2162, BF49_4302, BF49_6202, BF49_6203), as in step 7 of module M00165.
9) D-Fructose 6-phosphate <=> alpha-D-Glucose 6-phosphate. alpha-D-Glucose 6-phosphate <=> D-Fructose 6-phosphate (R13199, EC 5.3.1.9). Catalysed by transaldolase / glucose-6-phosphate isomerase: BF49_4894.
10) alpha-D-Glucose 6-phosphate <=> beta-D-Glucose 6-phosphate (R02739, EC 5.3.1.9). Catalysed by transaldolase / glucose-6-phosphate isomerase: BF49_4894.

Citrate cycle (TCA cycle, Krebs cycle) (module M00009, complete in this genome):
1) Acetyl-CoA + Oxaloacetate <=> Citrate. Citrate + CoA <=> Acetyl-CoA + H2O + Oxaloacetate (R00351, EC 2.3.3.1). Catalysed by citrate synthase: BF49_0597, BF49_0598, BF49_6722.
2) Citrate => Isocitrate. Citrate <=> cis-Aconitate + H2O (R01325, EC 4.2.1.3). Catalysed by aconitate hydratase: BF49_0391. Then: Isocitrate <=> cis-Aconitate + H2O (R01900, EC 4.2.1.3). Catalysed by aconitate hydratase: BF49_0391. Alternatively: Citrate <=> Isocitrate (R01324, EC 4.2.1.3). Catalysed by aconitate hydratase: BF49_0391.
3) Isocitrate => 2-Oxoglutarate. Isocitrate + NADP+ <=> Oxalosuccinate + NADPH + H+ (R01899, EC 1.1.1.42). Catalysed by isocitrate dehydrogenase: BF49_5890. Then: Oxalosuccinate <=> 2-Oxoglutarate + CO2 (R00268, EC 1.1.1.42). Catalysed by isocitrate dehydrogenase: BF49_5890. Alternatively: Isocitrate + NADP+ <=> 2-Oxoglutarate + CO2 + NADPH + H+ (R00267, EC 1.1.1.42). Catalysed by isocitrate dehydrogenase: BF49_5890.
4) 2-Oxoglutarate + Enzyme N6-(lipoyl)lysine => [Dihydrolipoyllysine-residue succinyltransferase] S-succinyldihydrolipoyllysine. 2-Oxoglutarate + Thiamin diphosphate <=> 3-Carboxy-1-hydroxypropyl-ThPP + CO2 (R00621, EC 1.2.4.2). Catalysed by 2-oxoglutarate dehydrogenase E1 component: BF49_0406. Then: 3-Carboxy-1-hydroxypropyl-ThPP + Enzyme N6-(lipoyl)lysine <=> [Dihydrolipoyllysine-residue succinyltransferase] S-succinyldihydrolipoyllysine + Thiamin diphosphate (R03316, EC 1.2.4.2). Catalysed by 2-oxoglutarate dehydrogenase E1 component: BF49_0406. Alternatively: 2-Oxoglutarate + Enzyme N6-(lipoyl)lysine <=> [Dihydrolipoyllysine-residue succinyltransferase] S-succinyldihydrolipoyllysine + CO2 (R01700, EC 1.2.4.2). Catalysed by 2-oxoglutarate dehydrogenase E1 component: BF49_0406.
5) [Dihydrolipoyllysine-residue succinyltransferase] S-succinyldihydrolipoyllysine => Succinyl-CoA + Enzyme N6-(dihydrolipoyl)lysine. Succinyl-CoA + Enzyme N6-(dihydrolipoyl)lysine <=> CoA + [Dihydrolipoyllysine-residue succinyltransferase] S-succinyldihydrolipoyllysine (R02570, EC 2.3.1.61). Catalysed by 2-oxoglutarate dehydrogenase E2 component (dihydrolipoamide succinyltransferase): BF49_0408.
6) Enzyme N6-(dihydrolipoyl)lysine => Enzyme N6-(lipoyl)lysine. Enzyme N6-(dihydrolipoyl)lysine + NAD+ <=> Enzyme N6-(lipoyl)lysine + NADH + H+ (R07618, EC 1.8.1.4). Catalysed by dihydrolipoyl dehydrogenase: BF49_0410, BF49_6764.
  Alternative to steps 4-5: 2-Oxoglutarate <=> Succinyl-CoA. 2 Reduced ferredoxin + Succinyl-CoA + CO2 + 2 H+ <=> 2 Oxidized ferredoxin + 2-Oxoglutarate + CoA (R01197, EC 1.2.7.11, 1.2.7.3). Catalysed by 2-oxoglutarate/2-oxoacid ferredoxin oxidoreductase subunit alpha: BF49_4909; 2-oxoglutarate/2-oxoacid ferredoxin oxidoreductase subunit beta: BF49_4908.
7) Succinyl-CoA <=> Succinate. ATP + Succinate + CoA <=> ADP + Orthophosphate + Succinyl-CoA (R00405, EC 6.2.1.5). Catalysed by succinyl-CoA synthetase alpha subunit: BF49_0405; succinyl-CoA synthetase beta subunit: BF49_0403.
8) Succinate <=> Fumarate. Quinone + Succinate <=> Hydroquinone + Fumarate (R02164, EC 1.3.5.1). Catalysed by succinate dehydrogenase flavoprotein subunit: BF49_0338; succinate dehydrogenase iron-sulfur subunit: BF49_0337, BF49_5283; succinate dehydrogenase cytochrome b subunit: BF49_0340; succinate dehydrogenase membrane anchor subunit: BF49_0339.
9) Fumarate <=> (S)-Malate. (S)-Malate <=> Fumarate + H2O (R01082, EC 4.2.1.2). Catalysed by fumarate hydratase, class I: BF49_5845; fumarate hydratase, class II: BF49_5155.
10) (S)-Malate <=> Oxaloacetate. (S)-Malate + NAD+ <=> Oxaloacetate + NADH + H+ (R00342, EC 1.1.1.37). Catalysed by malate dehydrogenase: BF49_0402.

Glycolysis, core module involving three-carbon compounds (module M00002, complete in this genome):
1) Glycerone phosphate <=> D-Glyceraldehyde 3-phosphate. Reaction R01015 (BF49_6739), as in step 4 of module M00165.
2) D-Glyceraldehyde 3-phosphate <=> 3-Phospho-D-glyceroyl phosphate. Reaction R01061 (BF49_4301), as in step 3 of module M00165.
3) 3-Phospho-D-glyceroyl phosphate <=> 3-Phospho-D-glycerate. Reaction R01512 (BF49_4300), as in step 2 of module M00165.
4) 3-Phospho-D-glycerate <=> 2-Phospho-D-glycerate. 2-Phospho-D-glycerate <=> 3-Phospho-D-glycerate (R01518, EC 5.4.2.11). Catalysed by 2,3-bisphosphoglycerate-dependent phosphoglycerate mutase: BF49_0155.
5) 2-Phospho-D-glycerate <=> Phosphoenolpyruvate. 2-Phospho-D-glycerate <=> Phosphoenolpyruvate + H2O (R00658, EC 4.2.1.11). Catalysed by enolase 1/2/3: BF49_6749.
6) Phosphoenolpyruvate => Pyruvate. ATP + Pyruvate <=> ADP + Phosphoenolpyruvate (R00200, EC 2.7.1.40). Catalysed by pyruvate kinase: BF49_4394.

Glyoxylate cycle (module M00012, complete in this genome):
1) Acetyl-CoA + Oxaloacetate <=> Citrate. Reaction R00351 (BF49_0597, BF49_0598, BF49_6722), as in step 1 of module M00009.
2) Citrate => cis-Aconitate. Reaction R01325 (BF49_0391), as in step 2 of module M00009.
3) cis-Aconitate => Isocitrate. Reaction R01900 (BF49_0391), as in step 2 of module M00009.
4) Isocitrate => Glyoxylate. Isocitrate <=> Succinate + Glyoxylate (R00479, EC 4.1.3.1). Catalysed by isocitrate/methylisocitrate lyase: BF49_2345.
5) Acetyl-CoA + Glyoxylate => (S)-Malate. (S)-Malate + CoA <=> Acetyl-CoA + H2O + Glyoxylate (R00472, EC 2.3.3.9). Catalysed by malate synthase: BF49_4251. Alternatively: L-Malyl-CoA <=> Acetyl-CoA + Glyoxylate (R00473, EC 4.1.3.24). Catalysed by malyl-CoA/(S)-citramalyl-CoA lyase: BF49_2901. Then: L-Malyl-CoA + H2O <=> (S)-Malate + CoA (R10612). No gene is listed for this reaction.
6) (S)-Malate <=> Oxaloacetate. Reaction R00342 (BF49_0402), as in step 10 of module M00009.

Glycine cleavage system (module M00621, complete in this genome):
1) Glycine + Lipoylprotein <=> [Protein]-S8-aminomethyldihydrolipoyllysine + CO2 (R03425, EC 1.4.4.2). Catalysed by glycine cleavage system P protein (glycine dehydrogenase): BF49_5884.
2) [Protein]-S8-aminomethyldihydrolipoyllysine + Tetrahydrofolate <=> Dihydrolipoylprotein + 5,10-Methylenetetrahydrofolate + Ammonia (R04125, EC 2.1.2.10). Catalysed by glycine cleavage system T protein (aminomethyltransferase): BF49_5886.
3) Dihydrolipoylprotein => Lipoylprotein. Dihydrolipoylprotein + NAD+ <=> Lipoylprotein + NADH + H+ (R03815, EC 1.8.1.4). Catalysed by dihydrolipoyl dehydrogenase: BF49_0410, BF49_6764.
4) From the substrate of step 2: Glycine + Tetrahydrofolate => Ammonia + 5,10-Methylenetetrahydrofolate. Glycine + Tetrahydrofolate + NAD+ <=> 5,10-Methylenetetrahydrofolate + Ammonia + CO2 + NADH + H+ (R01221, EC 1.4.1.27). Catalysed by glycine cleavage system P protein (glycine dehydrogenase): BF49_5884; dihydrolipoyl dehydrogenase: BF49_0410, BF49_6764; glycine cleavage system T protein (aminomethyltransferase): BF49_5886; glycine cleavage system H protein: BF49_5885.

Serine biosynthesis, glycerate-3P => serine (module M00020, complete in this genome):
1) 3-Phospho-D-glycerate => 3-Phosphonooxypyruvate. 3-Phospho-D-glycerate + NAD+ <=> 3-Phosphonooxypyruvate + NADH + H+ (R01513, EC 1.1.1.95). Catalysed by D-3-phosphoglycerate dehydrogenase / 2-oxoglutarate reductase: BF49_1508, BF49_1773, BF49_2923, BF49_3441, BF49_4459, BF49_5117, BF49_6935.
2) 3-Phosphonooxypyruvate => O-Phospho-L-serine. O-Phospho-L-serine + 2-Oxoglutarate <=> 3-Phosphonooxypyruvate + L-Glutamate (R04173, EC 2.6.1.52). Catalysed by phosphoserine aminotransferase: BF49_2924.
3) O-Phospho-L-serine => L-Serine. O-Phospho-L-serine + H2O <=> L-Serine + Orthophosphate (R00582, EC 3.1.3.3). Catalysed by phosphoserine phosphatase: BF49_5168.

Propanoyl-CoA metabolism, propanoyl-CoA => succinyl-CoA (module M00741, complete in this genome):
1) Propanoyl-CoA => (S)-Methylmalonyl-CoA. ATP + Propanoyl-CoA + HCO3- <=> ADP + Orthophosphate + (S)-Methylmalonyl-CoA (R01859, EC 6.4.1.3). Catalysed by propionyl-CoA carboxylase alpha subunit: BF49_6363; propionyl-CoA carboxylase beta subunit: BF49_6277.
2) (S)-Methylmalonyl-CoA => (R)-Methylmalonyl-CoA. (R)-Methylmalonyl-CoA <=> (S)-Methylmalonyl-CoA (R02765, EC 5.1.99.1). Catalysed by methylmalonyl-CoA/ethylmalonyl-CoA epimerase: BF49_6655.
3) (R)-Methylmalonyl-CoA <=> Succinyl-CoA (R00833, EC 5.4.99.2). Catalysed by methylmalonyl-CoA mutase: BF49_1634, BF49_1637.

Cysteine biosynthesis, serine => cysteine (module M00021, complete in this genome):
1) L-Serine => O-Acetyl-L-serine. L-Serine + Acetyl-CoA <=> O-Acetyl-L-serine + CoA (R00586, EC 2.3.1.30). Catalysed by serine O-acetyltransferase: BF49_2494, BF49_4376, BF49_6065.
2) O-Acetyl-L-serine + Hydrogen sulfide => L-Cysteine. O-Acetyl-L-serine + Hydrogen sulfide <=> L-Cysteine + Acetate (R00897, EC 2.5.1.47). Catalysed by cysteine synthase: BF49_0544, BF49_6845.

Phosphate acetyltransferase-acetate kinase pathway, acetyl-CoA => acetate (module M00579, complete in this genome):
1) Acetyl-CoA <=> Acetyl phosphate. Acetyl-CoA + Orthophosphate <=> CoA + Acetyl phosphate (R00230, EC 2.3.1.8). Catalysed by phosphate acetyltransferase: BF49_3546, BF49_5246.
2) Acetyl phosphate <=> Acetate. ATP + Acetate <=> ADP + Acetyl phosphate (R00315, EC 2.7.2.1). Catalysed by acetate kinase: BF49_2275, BF49_3547, BF49_5247.

CAM (Crassulacean acid metabolism), light (module M00169, complete in this genome):
1) (S)-Malate <=> Pyruvate + CO2. (S)-Malate + NADP+ <=> Pyruvate + CO2 + NADPH + H+ (R00216, EC 1.1.1.40). Catalysed by malate dehydrogenase (oxaloacetate-decarboxylating)(NADP+): BF49_0917, BF49_5196.
2) Pyruvate => Phosphoenolpyruvate. ATP + Pyruvate + Orthophosphate <=> AMP + Phosphoenolpyruvate + Diphosphate (R00206, EC 2.7.9.1). Catalysed by pyruvate, orthophosphate dikinase: BF49_2250.

3-Hydroxypropionate bi-cycle (module M00376, partly present):
1) Acetyl-CoA => Malonyl-CoA. ATP + Acetyl-CoA + HCO3- <=> ADP + Orthophosphate + Malonyl-CoA (R00742, EC 6.4.1.2). Catalysed by acetyl-CoA carboxylase, biotin carboxylase subunit: BF49_0755; acetyl-CoA carboxylase carboxyl transferase subunit alpha: BF49_0589; acetyl-CoA carboxylase carboxyl transferase subunit beta: BF49_0092; acetyl-CoA carboxylase biotin carboxyl carrier protein: BF49_0754.
2) Malonyl-CoA => 3-Oxopropanoate. Reaction R00740. No gene is listed for this step.
3) 3-Oxopropanoate => 3-Hydroxypropanoate. Reaction R09289. No gene is listed for this step.
4) 3-Hydroxypropanoate => 3-Hydroxypropionyl-CoA. Reaction R09286. No gene is listed for this step.
5) 3-Hydroxypropionyl-CoA => Propenoyl-CoA. 3-Hydroxypropionyl-CoA <=> Propenoyl-CoA + H2O (R03045, EC 4.2.1.17). Catalysed by 3-hydroxyacyl-CoA dehydrogenase / enoyl-CoA hydratase / 3-hydroxybutyryl-CoA epimerase: BF49_2373, BF49_3997.
6) Propenoyl-CoA => Propanoyl-CoA. Reaction R00919. No gene is listed for this step.
7) Propanoyl-CoA => (S)-Methylmalonyl-CoA. Reaction R01859 (BF49_6363, BF49_6277), as in step 1 of module M00741.
8) (S)-Methylmalonyl-CoA => (R)-Methylmalonyl-CoA. Reaction R02765 (BF49_6655), as in step 2 of module M00741.
9) (R)-Methylmalonyl-CoA => Succinyl-CoA. Reaction R00833 (BF49_1634, BF49_1637), as in step 3 of module M00741.
10) Succinyl-CoA <=> Succinate. Reaction R00406. No gene is listed for this step.
11) Succinate <=> Fumarate. Reaction R02164 (BF49_0338, BF49_0337, BF49_5283, BF49_0340, BF49_0339), as in step 8 of module M00009.
12) Fumarate <=> (S)-Malate. Reaction R01082 (BF49_5845, BF49_5155), as in step 9 of module M00009.
13) (S)-Malate <=> L-Malyl-CoA. Reaction R00406. No gene is listed for this step.
14) L-Malyl-CoA <=> Acetyl-CoA + Glyoxylate. Reaction R00473 (BF49_2901), as in step 5 of module M00012.
15) From the product of step 6: Propanoyl-CoA <=> L-erythro-3-Methylmalyl-CoA. Propanoyl-CoA + Glyoxylate <=> L-erythro-3-Methylmalyl-CoA (R00934, EC 4.1.3.24). Catalysed by malyl-CoA/(S)-citramalyl-CoA lyase: BF49_2901.
16) L-erythro-3-Methylmalyl-CoA <=> 2-Methylfumaryl-CoA. Reaction R05076. No gene is listed for this step.
17) 2-Methylfumaryl-CoA => 3-Methylfumaryl-CoA. Reaction R09283. No gene is listed for this step.
18) 3-Methylfumaryl-CoA => (3S)-Citramalyl-CoA. 3-Methylfumaryl-CoA + H2O <=> (3S)-Citramalyl-CoA (R09282, EC 4.2.1.153). Catalysed by 3-methylfumaryl-CoA hydratase: BF49_2777.
19) (3S)-Citramalyl-CoA <=> Acetyl-CoA + Pyruvate (R00237, EC 4.1.3.25). Catalysed by malyl-CoA/(S)-citramalyl-CoA lyase: BF49_2901.

Reductive citrate cycle (Arnon-Buchanan cycle) (module M00173, partly present):
1) Acetyl-CoA <=> Pyruvate. 2 Reduced ferredoxin + Acetyl-CoA + CO2 + 2 H+ <=> 2 Oxidized ferredoxin + Pyruvate + CoA (R01196, EC 1.2.7.11). Catalysed by 2-oxoglutarate/2-oxoacid ferredoxin oxidoreductase subunit alpha: BF49_4909; 2-oxoglutarate/2-oxoacid ferredoxin oxidoreductase subunit beta: BF49_4908.
2) Pyruvate => Phosphoenolpyruvate. Reaction R00206 (BF49_2250), as in step 2 of module M00169.
3) Phosphoenolpyruvate => Oxaloacetate. Orthophosphate + Oxaloacetate <=> H2O + Phosphoenolpyruvate + CO2 (R00345, EC 4.1.1.31). Catalysed by phosphoenolpyruvate carboxylase: BF49_1737.
4) Oxaloacetate <=> (S)-Malate. Reaction R00342 (BF49_0402), as in step 10 of module M00009.
5) (S)-Malate <=> Fumarate. Reaction R01082 (BF49_5845, BF49_5155), as in step 9 of module M00009.
6) Fumarate <=> Succinate. Reaction R02164 (BF49_0338, BF49_0337, BF49_5283, BF49_0340, BF49_0339), as in step 8 of module M00009.
7) Succinate <=> Succinyl-CoA. Reaction R00405 (BF49_0405, BF49_0403), as in step 7 of module M00009.
8) Succinyl-CoA <=> 2-Oxoglutarate. Reaction R01197 (BF49_4909, BF49_4908), as in the alternative to steps 4-5 of module M00009.
9) 2-Oxoglutarate <=> Isocitrate. Reaction R00267 (BF49_5890), as in step 3 of module M00009.
10) Isocitrate => cis-Aconitate. Reaction R01900 (BF49_0391), as in step 2 of module M00009.
11) cis-Aconitate => Citrate. Reaction R01325 (BF49_0391), as in step 2 of module M00009.
12) Citrate => (3S)-Citryl-CoA. Reaction R01322. No gene is listed for this step.
13) (3S)-Citryl-CoA => Oxaloacetate + Acetyl-CoA. Reaction R00354. No gene is listed for this step.

Ethylmalonyl pathway (module M00373, partly present):
1) Acetyl-CoA <=> Acetoacetyl-CoA. 2 Acetyl-CoA <=> CoA + Acetoacetyl-CoA (R00238, EC 2.3.1.16, 2.3.1.9). Catalysed by acetyl-CoA C-acetyltransferase: BF49_0553, BF49_1103, BF49_1131, BF49_1756, BF49_2374, BF49_2922, BF49_3229, BF49_3996, BF49_4174, BF49_5415, BF49_6294, BF49_6453.
2) Acetoacetyl-CoA <=> (R)-3-Hydroxybutanoyl-CoA. (R)-3-Hydroxybutanoyl-CoA + NADP+ <=> Acetoacetyl-CoA + NADPH + H+ (R01977, EC 1.1.1.36). Catalysed by acetoacetyl-CoA reductase: BF49_0554.
3) (R)-3-Hydroxybutanoyl-CoA <=> Crotonoyl-CoA. Reaction R03027. No gene is listed for this step.
4) Crotonoyl-CoA => (2S)-Ethylmalonyl-CoA. Reaction R09291. No gene is listed for this step.
5) (2S)-Ethylmalonyl-CoA <=> (2R)-Ethylmalonyl-CoA (R09979, EC 5.1.99.1). Catalysed by methylmalonyl-CoA/ethylmalonyl-CoA epimerase: BF49_6655.
6) (2R)-Ethylmalonyl-CoA => (2S)-Methylsuccinyl-CoA. Reaction R09292. No gene is listed for this step.
7) (2S)-Methylsuccinyl-CoA => 2-Methylfumaryl-CoA. Reaction R09293. No gene is listed for this step.
8) 2-Methylfumaryl-CoA <=> L-erythro-3-Methylmalyl-CoA. Reaction R05076. No gene is listed for this step.
9) L-erythro-3-Methylmalyl-CoA <=> Propanoyl-CoA + Glyoxylate. Reaction R00934 (BF49_2901), as in step 15 of module M00376.
10) Glyoxylate <=> L-Malyl-CoA. Reaction R00473 (BF49_2901), as in step 5 of module M00012.
11) L-Malyl-CoA => (S)-Malate. Reaction R10612. No gene is listed for this step.
12) From the product of step 9: Propanoyl-CoA => (S)-Methylmalonyl-CoA. Reaction R01859 (BF49_6363, BF49_6277), as in step 1 of module M00741.
13) (S)-Methylmalonyl-CoA => (R)-Methylmalonyl-CoA. Reaction R02765 (BF49_6655), as in step 2 of module M00741.
14) (R)-Methylmalonyl-CoA => Succinyl-CoA. Reaction R00833 (BF49_1634, BF49_1637), as in step 3 of module M00741.

Formaldehyde assimilation, serine pathway (module M00346, partly present):
1) Glycine => L-Serine. 5,10-Methylenetetrahydrofolate + Glycine + H2O <=> Tetrahydrofolate + L-Serine (R00945, EC 2.1.2.1). Catalysed by glycine hydroxymethyltransferase: BF49_6544.
2) L-Serine => Hydroxypyruvate. L-Serine + Glyoxylate <=> Hydroxypyruvate + Glycine (R00588, EC 2.6.1.45). Catalysed by alanine-glyoxylate transaminase / serine-glyoxylate transaminase / serine-pyruvate transaminase: BF49_0473, BF49_5632.
3) Hydroxypyruvate => D-Glycerate. Reaction R01388. No gene is listed for this step.
4) D-Glycerate => 2-Phospho-D-glycerate. D-Glycerate + ATP <=> 2-Phospho-D-glycerate + ADP (R08572, EC 2.7.1.165). Catalysed by glycerate 2-kinase: BF49_4162.
5) 2-Phospho-D-glycerate <=> Phosphoenolpyruvate. Reaction R00658 (BF49_6749), as in step 5 of module M00002.
6) Phosphoenolpyruvate => Oxaloacetate. Reaction R00345 (BF49_1737), as in step 3 of module M00173.
7) Oxaloacetate <=> (S)-Malate. Reaction R00342 (BF49_0402), as in step 10 of module M00009.
8) (S)-Malate => L-Malyl-CoA. Reaction R01256. No gene is listed for this step.
9) L-Malyl-CoA <=> Glyoxylate. Reaction R00473 (BF49_2901), as in step 5 of module M00012.
10) Glyoxylate => Glycine. Reaction R00588 (BF49_0473, BF49_5632), as in step 2 of module M00346.

Photorespiration (module M00532, partly present):
1) D-Ribulose 1,5-bisphosphate => 2-Phosphoglycolate + 3-Phospho-D-glycerate. D-Ribulose 1,5-bisphosphate + Oxygen <=> 3-Phospho-D-glycerate + 2-Phosphoglycolate (R03140, EC 4.1.1.39). Catalysed by ribulose-bisphosphate carboxylase large chain: BF49_2160; ribulose-bisphosphate carboxylase small chain: BF49_2159.
2) 2-Phosphoglycolate => Glycolate. Reaction R01334. No gene is listed for this step.
3) Glycolate + Oxygen => Glyoxylate + Hydrogen peroxide. Reaction R00475. No gene is listed for this step.
4) Hydrogen peroxide => Oxygen. Reaction R00009. No gene is listed for this step.
5) From the product of step 3: Glyoxylate + L-Glutamate => 2-Oxoglutarate + Glycine. Glycine + 2-Oxoglutarate <=> Glyoxylate + L-Glutamate (R00372, EC 2.6.1.44). Catalysed by alanine-glyoxylate transaminase / serine-glyoxylate transaminase / serine-pyruvate transaminase: BF49_0473, BF49_5632.
  Alternative to step 5: Glyoxylate => Glycine. L-Alanine + Glyoxylate <=> Pyruvate + Glycine (R00369, EC 2.6.1.44). Catalysed by alanine-glyoxylate transaminase / serine-glyoxylate transaminase / serine-pyruvate transaminase: BF49_0473, BF49_5632.
6) Glycine => L-Serine. Reaction R00945 (BF49_6544), as in step 1 of module M00346.
7) L-Serine + Glyoxylate => Hydroxypyruvate + Glycine. Reaction R00588 (BF49_0473, BF49_5632), as in step 2 of module M00346.
8) Hydroxypyruvate => D-Glycerate. Reaction R01388 or R01392. No gene is listed for this step.
9) D-Glycerate => 3-Phospho-D-glycerate. Reaction R01514. No gene is listed for this step.
10) From the product of step 7: Glycine => Ammonia. Reaction R01221 (BF49_5884, BF49_0410, BF49_6764, BF49_5886, BF49_5885), as in step 4 of module M00621.

Methylcitrate cycle (module M00982, partly present):
1) Oxaloacetate + Propanoyl-CoA <=> 2-Methylcitrate. Reaction R00931. No gene is listed for this step.
2) 2-Methylcitrate => 2-Methyl-trans-aconitate. Reaction R11263. No gene is listed for this step.
3) 2-Methyl-trans-aconitate => (Z)-But-2-ene-1,2,3-tricarboxylate. Reaction R11264. No gene is listed for this step.
  Alternative to steps 2-3: 2-Methylcitrate => (Z)-But-2-ene-1,2,3-tricarboxylate. 2-Methylcitrate <=> (Z)-But-2-ene-1,2,3-tricarboxylate + H2O (R04424, EC 4.2.1.79). Catalysed by 2-methylcitrate dehydratase: BF49_4558, BF49_4697.
4) (Z)-But-2-ene-1,2,3-tricarboxylate <=> (2S,3R)-3-Hydroxybutane-1,2,3-tricarboxylate. (2S,3R)-3-Hydroxybutane-1,2,3-tricarboxylate <=> (Z)-But-2-ene-1,2,3-tricarboxylate + H2O (R04425, EC 4.2.1.99). Catalysed by aconitate hydratase A / 2-methylisocitrate dehydratase: BF49_0391.
5) (2S,3R)-3-Hydroxybutane-1,2,3-tricarboxylate <=> Succinate. (2S,3R)-3-Hydroxybutane-1,2,3-tricarboxylate <=> Pyruvate + Succinate (R00409, EC 4.1.3.30). Catalysed by isocitrate/methylisocitrate lyase: BF49_2345.
6) Succinate <=> Fumarate. Reaction R02164 (BF49_0338, BF49_0337, BF49_5283, BF49_0340, BF49_0339), as in step 8 of module M00009.
7) Fumarate <=> (S)-Malate. Reaction R01082 (BF49_5845, BF49_5155), as in step 9 of module M00009.
8) (S)-Malate <=> Oxaloacetate. Reaction R00342 (BF49_0402), as in step 10 of module M00009.

Semi-phosphorylative Entner-Doudoroff pathway, gluconate => glycerate-3P (module M00308, partly present):
1) D-Gluconic acid => 2-Dehydro-3-deoxy-D-gluconate. Reaction R01538. No gene is listed for this step.
2) 2-Dehydro-3-deoxy-D-gluconate => 2-Dehydro-3-deoxy-6-phospho-D-gluconate. ATP + 2-Dehydro-3-deoxy-D-gluconate <=> ADP + 2-Dehydro-3-deoxy-6-phospho-D-gluconate (R01541, EC 2.7.1.45). Catalysed by 2-dehydro-3-deoxygluconokinase: BF49_1133.
3) 2-Dehydro-3-deoxy-6-phospho-D-gluconate <=> D-Glyceraldehyde 3-phosphate + Pyruvate (R05605, EC 4.1.2.14). Catalysed by 2-dehydro-3-deoxyphosphogluconate aldolase / (4S)-4-hydroxy-2-oxoglutarate aldolase: BF49_1132.
4) D-Glyceraldehyde 3-phosphate <=> 3-Phospho-D-glyceroyl phosphate. Reaction R01061 (BF49_4301), as in step 3 of module M00165.
5) 3-Phospho-D-glyceroyl phosphate <=> 3-Phospho-D-glycerate. Reaction R01512 (BF49_4300), as in step 2 of module M00165.

Further reactions:
  Crotonoyl-CoA <=> (S)-3-Hydroxybutanoyl-CoA. (S)-3-Hydroxybutanoyl-CoA <=> Crotonoyl-CoA + H2O (R03026, EC 4.2.1.150, 4.2.1.17). Catalysed by short-chain-enoyl-CoA hydratase: BF49_1102, BF49_7009; 3-hydroxyacyl-CoA dehydrogenase / enoyl-CoA hydratase / 3-hydroxybutyryl-CoA epimerase: BF49_2373, BF49_3997.
  (S)-3-Hydroxybutanoyl-CoA <=> Acetoacetyl-CoA. (S)-3-Hydroxybutanoyl-CoA + NAD+ <=> Acetoacetyl-CoA + NADH + H+ (R01975, EC 1.1.1.35). Catalysed by 3-hydroxyacyl-CoA dehydrogenase / enoyl-CoA hydratase / 3-hydroxybutyryl-CoA epimerase: BF49_2373, BF49_3997; 3-hydroxyacyl-CoA dehydrogenase: BF49_4171.
  alpha-D-Glucose => alpha-D-Glucose 6-phosphate. ATP + alpha-D-Glucose <=> ADP + alpha-D-Glucose 6-phosphate (R01786, EC 2.7.1.2). Catalysed by glucokinase: BF49_6945.
  Acetate => Acetyl-CoA. ATP + Acetate + CoA <=> AMP + Diphosphate + Acetyl-CoA (R00235, EC 6.2.1.1). Catalysed by acetyl-CoA synthetase: BF49_0267, BF49_1094, BF49_2879.
  10-Formyltetrahydrofolate => 5,10-Methenyltetrahydrofolate. 5,10-Methenyltetrahydrofolate + H2O <=> 10-Formyltetrahydrofolate + H+ (R01655, EC 3.5.4.9). Catalysed by methylenetetrahydrofolate dehydrogenase (NADP+) / methenyltetrahydrofolate cyclohydrolase: BF49_0301.
  5,10-Methenyltetrahydrofolate => 5,10-Methylenetetrahydrofolate. 5,10-Methylenetetrahydrofolate + NADP+ <=> 5,10-Methenyltetrahydrofolate + NADPH (R01220, EC 1.5.1.5). Catalysed by methylenetetrahydrofolate dehydrogenase (NADP+) / methenyltetrahydrofolate cyclohydrolase: BF49_0301.
  5,10-Methylenetetrahydrofolate => 5-Methyltetrahydrofolate. 5-Methyltetrahydrofolate + NAD+ <=> 5,10-Methylenetetrahydrofolate + NADH + H+ (R07168, EC 1.5.1.54). Catalysed by methylenetetrahydrofolate reductase (NADH): BF49_4191.
  3-Oxopropanoate => Acetyl-CoA. 3-Oxopropanoate + CoA + NAD+ <=> Acetyl-CoA + CO2 + NADH + H+ (R00705, EC 1.2.1.18, 1.2.1.27). Catalysed by malonate-semialdehyde dehydrogenase (acetylating) / methylmalonate-semialdehyde dehydrogenase: BF49_1098.
  3-Oxopropanoate => Acetyl-CoA. 3-Oxopropanoate + CoA + NADP+ <=> Acetyl-CoA + CO2 + NADPH + H+ (R00706, EC 1.2.1.18). Catalysed by malonate-semialdehyde dehydrogenase (acetylating) / methylmalonate-semialdehyde dehydrogenase: BF49_1098.
  Oxaloacetate => Phosphoenolpyruvate. ATP + Oxaloacetate <=> ADP + Phosphoenolpyruvate + CO2 (R00341, EC 4.1.1.49). Catalysed by phosphoenolpyruvate carboxykinase (ATP): BF49_3959.
  D-Ribose 5-phosphate <=> 5-Phospho-alpha-D-ribose 1-diphosphate. ATP + D-Ribose 5-phosphate <=> AMP + 5-Phospho-alpha-D-ribose 1-diphosphate (R01049, EC 2.7.6.1). Catalysed by ribose-phosphate pyrophosphokinase: BF49_1576, BF49_2982.
  Pyruvate => Acetyl-CoA. Pyruvate + CoA + NAD+ <=> Acetyl-CoA + CO2 + NADH + H+ (R00209, EC 1.2.1.104). Catalysed by pyruvate dehydrogenase E1 component subunit alpha: BF49_6758; pyruvate dehydrogenase E1 component subunit beta: BF49_6759; pyruvate dehydrogenase E1 component: BF49_1868; dihydrolipoyl dehydrogenase: BF49_0410, BF49_6764; pyruvate dehydrogenase E2 component (dihydrolipoyllysine-residue acetyltransferase): BF49_6762.
  (S)-3-Hydroxybutanoyl-CoA <=> Acetoacetyl-CoA. (S)-3-Hydroxybutanoyl-CoA + NADP+ <=> Acetoacetyl-CoA + NADPH + H+ (R01976, EC 1.1.1.157). Catalysed by 3-hydroxybutyryl-CoA dehydrogenase: BF49_3284, BF49_5345, BF49_5546.
  2-Oxoglutarate => Succinyl-CoA. 2-Oxoglutarate + CoA + NAD+ <=> Succinyl-CoA + CO2 + NADH + H+ (R08549, EC 1.2.1.105). Catalysed by 2-oxoglutarate dehydrogenase E1 component: BF49_0406; dihydrolipoyl dehydrogenase: BF49_0410, BF49_6764; 2-oxoglutarate dehydrogenase E2 component (dihydrolipoamide succinyltransferase): BF49_0408.
  alpha-D-Glucose 6-phosphate <=> beta-D-Fructose 6-phosphate (R02740, EC 5.3.1.9). Catalysed by transaldolase / glucose-6-phosphate isomerase: BF49_4894.
  L-Serine => Ammonia + Pyruvate. L-Serine <=> Pyruvate + Ammonia (R00220, EC 4.3.1.19). Catalysed by threonine dehydratase: BF49_4185, BF49_5172, BF49_5743, BF49_6805.
  Formate => CO2. Formate + NAD+ <=> H+ + CO2 + NADH (R00519, EC 1.17.1.9). Catalysed by formate dehydrogenase major subunit: BF49_1550, BF49_2623; formate dehydrogenase iron-sulfur subunit: BF49_1549; formate dehydrogenase subunit delta: BF49_1552; formate dehydrogenase subunit gamma: BF49_1548; formate dehydrogenase beta subunit: BF49_2624.
  D-Gluconic acid => 6-Phospho-D-gluconate. ATP + D-Gluconic acid <=> ADP + 6-Phospho-D-gluconate (R01737, EC 2.7.1.12). Catalysed by gluconokinase: BF49_4890.
  Formaldehyde => Formate. S-Formylglutathione + H2O <=> Formate + Glutathione (R00527, EC 3.1.2.12). Catalysed by S-formylglutathione hydrolase: BF49_5404.
  Formaldehyde => Formate. Glutathione + Formaldehyde <=> S-(Hydroxymethyl)glutathione (R06982, EC 4.4.1.22). Catalysed by S-(hydroxymethyl)glutathione synthase: BF49_5354, BF49_5366.
  Formaldehyde => Formate. S-(Hydroxymethyl)glutathione + NAD+ <=> S-Formylglutathione + NADH + H+ (R06983, EC 1.1.1.284). Catalysed by S-(hydroxymethyl)glutathione dehydrogenase / alcohol dehydrogenase: BF49_4089, BF49_5355, BF49_5361.
  Formamide => Formate + Ammonia. Formamide + H2O <=> Formate + Ammonia (R00524, EC 3.5.1.49). Catalysed by formamidase: BF49_7217.
  Links beta-D-Glucose and D-Glucono-1,5-lactone. beta-D-Glucose + NAD+ <=> D-Glucono-1,5-lactone + NADH + H+ (R01520, EC 1.1.1.47). Catalysed by glucose 1-dehydrogenase: BF49_3830, BF49_4348, BF49_4849.
  D-Glucono-1,5-lactone => D-Gluconic acid. D-Glucono-1,5-lactone + H2O <=> D-Gluconic acid (R01519, EC 3.1.1.17). Catalysed by gluconolactonase: BF49_1312, BF49_1373, BF49_1736, BF49_1865, BF49_1874, BF49_4948, BF49_5226.
  Links beta-D-Glucose and D-Glucono-1,5-lactone. beta-D-Glucose + NADP+ <=> D-Glucono-1,5-lactone + NADPH + H+ (R01521, EC 1.1.1.47). Catalysed by glucose 1-dehydrogenase: BF49_3830, BF49_4348, BF49_4849.

Modules complete in this genome:
  Serine biosynthesis, glycerate-3P => serine (M00020)
  Cysteine biosynthesis, serine => cysteine (M00021)
  Citrate cycle, first carbon oxidation, oxaloacetate => 2-oxoglutarate (M00010)
  Citrate cycle, second carbon oxidation, 2-oxoglutarate => oxaloacetate (M00011)
  Glyoxylate cycle (M00012)
  Glycolysis, core module involving three-carbon compounds (M00002)
  Pentose phosphate pathway (Pentose phosphate cycle) (M00004)
  PRPP biosynthesis, ribose-5P => PRPP (M00005)
  Pentose phosphate pathway, oxidative phase, glucose-6P => ribulose-5P (M00006)
  Pentose phosphate pathway, non-oxidative phase, fructose-6P => ribose-5P (M00007)
  Citrate cycle (TCA cycle, Krebs cycle) (M00009)
  Propanoyl-CoA metabolism, propanoyl-CoA => succinyl-CoA (M00741)
  Glycine cleavage system (M00621)
  Phosphate acetyltransferase-acetate kinase pathway, acetyl-CoA => acetate (M00579)
  CAM (Crassulacean acid metabolism), dark (M00168)
  Pyruvate oxidation, pyruvate => acetyl-CoA (M00307)
  Reductive pentose phosphate cycle (Calvin cycle) (M00165)
  CAM (Crassulacean acid metabolism), light (M00169)
